Glutamate metabolism in Streptococcus pneumoniae PCS125219
Subsystem of AGORA2 Streptococcus pneumoniae PCS125219, a genome-scale metabolic model of Streptococcus pneumoniae PCS125219, version 2.01. It holds 6 reactions and 4 genes.

reaction | equation | compartment | EC | gene rule | PMID
glutamate racemase | D-Glutamate <=> L-glutamate | cytosol | 5.1.1.3 | 1159084.3.1101.peg | -
L-Alanine Transaminase | 2-Oxoglutarate + L-alanine <=> L-glutamate + Pyruvate | cytosol | 2.6.1.2 | - | -
Glutamine Synthetase | ATP + L-glutamate + Ammonium => ADP + L-glutamine + H+ + phosphate | cytosol | 6.3.1.2 | 1159084.3.495_18.peg | -
L-Glutamate:NADP+ oxidoreductase (transaminating) | 2 L-glutamate + NADP+ <=> 2-Oxoglutarate + L-glutamine + H+ + NADPH | cytosol | 1.4.1.13 | unknown gene and PCS125219_RS13570 | -
glutamate dehydrogenase (NADP) | L-glutamate + H2O + NADP+ <=> 2-Oxoglutarate + H+ + NADPH + Ammonium | cytosol | 1.4.1.4 | 1159084.3.1465_8.peg | -
1-pyrroline-5-carboxylate dehydrogenase | 1-Pyrroline-5-carboxylate + 2 H2O + NAD+ => L-glutamate + H+ + NADH | cytosol | 1.5.1.12 | - | -